1628085.168 (emmamglass/ProbioticsAndWomensHealth): Histidine metabolism
Organism: Agathobaculum butyriciproducens
9 reactions and 11 genes.
The model file names no subsystems; reactions are grouped by the subsystem or pathway that their identifiers have in BiGG, VMH, KEGG or MetaCyc, so a group may be only a fragment of its pathway.
Identifiers like ibu:IB211_01550 are KEGG genes, often of other species, which seem to stand in for this genome's matching genes.

- ATP + PRPP → Phosphoribosyl-ATP + PPi + H+ in the cytosol. Phosphoribosyladenosine Triphosphate:Pyrophosphate Phosphoribosyltransferase (EC 2.4.2.17), encoded by ibu:IB211_01550.
- H2O + Phosphoribosyl-ATP → Phosphoribosyl-AMP + PPi + 2 H+ in the cytosol. Phosphoribosyl-Atp Pyrophosphatase (EC 3.6.1.31), encoded by rbp:B6259_05335.
- phosphoribosylformiminoaicar-phosphate ⇌ phosphoribulosylformimino-AICAR-phosphate in the cytosol. 1-(5-Phosphoribosyl)-5-[(5-Phosphoribosylamino)Methylideneamino]Imidazole-4-Carboxamide Ketol-Isomerase (EC 5.3.1.16), encoded by ccel:CCDG5_1037 or hezz:EO776_15225.
- phosphoribulosylformimino-AICAR-phosphate + L-Glutamine → D-erythro-imidazol-glycerol-phosphate + L-Glutamate + H+ + AICAR in the cytosol. GLUTAMIDOTRANS-RXN (EC 2.4.2.-, 4.1.3.-, 4.3.2.10), encoded by ibu:IB211_01556 or ibu:IB211_01554.
- imidazole acetol-phosphate + L-Glutamate ⇌ 2-Oxoglutarate + L-histidinol-phosphate in the cytosol. 5-Amino-2-oxopentanoate:2-oxoglutarate aminotransferase (EC 2.6.1.9), encoded by ral:Rumal_0224.
- L-histidinol-phosphate + H2O → Phosphate + L-Histidinol in the cytosol. HISTIDPHOS-RXN (EC 3.1.3.15), encoded by dalk:DSCA_27850 or eha:Ethha_2011.
- L-Histidinol + NAD ⇌ NADH + H+ + L-Histidinal in the cytosol. Histidinol dehydrogenase (EC 1.1.1.23), encoded by ibu:IB211_01552.
- L-Histidinal + H2O + NAD ⇌ L-Histidine + NADH + 2 H+ in the cytosol. Histidinal dehydrogenase (EC 1.1.1.23), encoded by ibu:IB211_01552.
- D-erythro-imidazol-glycerol-phosphate → H2O + imidazole acetol-phosphate in the cytosol. D-erythro-1-(Imidazol-4-yl)glycerol 3-phosphate hydro-lyase (EC 4.2.1.19), encoded by ruk:A4V00_16725.

Genes: ibu:IB211_01552, ibu:IB211_01556, ibu:IB211_01554, dalk:DSCA_27850, eha:Ethha_2011, ral:Rumal_0224, ibu:IB211_01550, ccel:CCDG5_1037, hezz:EO776_15225, rbp:B6259_05335, ruk:A4V00_16725